Arginine and proline metabolism in Lactiplantibacillus plantarum
Subsystem of Lactobacillus plantarum strain RI-510 (Tjmoutinho/Lactobacillus), a genome-scale metabolic model of Lactiplantibacillus plantarum. It holds 21 reactions and 18 genes.
The model file names no subsystems; reactions are grouped by the subsystem or pathway that their identifiers have in BiGG, VMH, KEGG or MetaCyc, so a group may be only a fragment of its pathway.

1. Creatinine iminohydrolase (rxn02090_c), EC 3.5.4.1, 3.5.4.21
   H2O + H+ + Creatinine <=> NH3 + N-Methylhydantoin  (cytosol)
   Genes: 1590_._373_._peg_._2642

2. 1-Pyrroline-4-hydroxy-2-carboxylate aminohydrolase (decyclizing) (rxn01635_c), EC 3.5.4.22
   NH3 + 2,5-Dioxopentanoate => H2O + H+ + 1-Pyrroline-4-hydroxy-2-carboxylate  (cytosol)
   Genes: 1590_._373_._peg_._2640

3. gamma-glutamyl-gamma aminobutyric acid dehydrogenase (rxn05127_c), EC 1.2.1.-
   H2O + NADP + gamma-glutamyl-gamma-butyraldehyde => NADPH + 2 H+ + gamma-Glutamyl-GABA  (cytosol)
   Genes: 1590_._373_._peg_._1030

4. N2-Acetyl-L-ornithine:2-oxoglutarate aminotransferase (rxn01637_c), EC 2.6.1.11
   2-Oxoglutarate + N-Acetylornithine <=> L-Glutamate + 2-Acetamido-5-oxopentanoate  (cytosol)
   Genes: 1590_._373_._peg_._1219

5. ATP:L-glutamate 5-phosphotransferase (rxn00179_c), EC 2.7.2.11
   ATP + L-Glutamate <=> ADP + L-Glutamyl 5-phosphate  (cytosol)
   Genes: 1590_._373_._peg_._1575

6. L-glutamate-5-semialdehyde:NADP+ 5-oxidoreductase (phosphorylating) (rxn02373_c), EC 1.2.1.41
   NADPH + H+ + L-Glutamyl 5-phosphate => NADP + Phosphate + L-Glutamate5-semialdehyde  (cytosol)
   Genes: 1590_._373_._peg_._1574

7. L-glutamate 5-semialdehyde dehydratase (spontaneous) (rxn02374_c)
   L-Glutamate5-semialdehyde => H2O + H+ + 1-Pyrroline-5-carboxylate  (cytosol)

8. L-Proline:NADP+ 5-oxidoreductase (rxn00931_c), EC 1.5.1.2
   NADP + L-Proline <=> NADPH + 2 H+ + 1-Pyrroline-5-carboxylate  (cytosol)
   Genes: 1590_._373_._peg_._1057

9. L-Proline:NAD+ 5-oxidoreductase (rxn00929_c), EC 1.5.1.2
   NAD + L-Proline <=> NADH + 2 H+ + 1-Pyrroline-5-carboxylate  (cytosol)
   Genes: 1590_._373_._peg_._1057

10. Acetyl-CoA:L-glutamate N-acetyltransferase (rxn00192_c), EC 2.3.1.1
   Acetyl-CoA + L-Glutamate => CoA + H+ + N-Acetyl-L-glutamate  (cytosol)
   Genes: 1590_._373_._peg_._1217

11. N2-Acetyl-L-ornithine:L-glutamate N-acetyltransferase (rxn01636_c), EC 2.3.1.35
   L-Glutamate + N-Acetylornithine <=> Ornithine + N-Acetyl-L-glutamate  (cytosol)
   Genes: 1590_._373_._peg_._1217

12. L-ornithine carboxy-lyase (putrescine-forming) (rxn00470_c), EC 4.1.1.17
   Ornithine + H+ => CO2 + Putrescine  (cytosol)
   Genes: 1590_._373_._peg_._1400

13. L-Arginine:4-aminobutanoate amidinotransferase (rxn01461_c), EC 2.1.4.1
   L-Arginine + GABA <=> Ornithine + 4-Guanidinobutanoate  (cytosol)
   Genes: 1590_._373_._peg_._1146 or 1590_._373_._peg_._3040

14. Carbamoyl-phosphate:L-ornithine carbamoyltransferase (rxn01019_c), EC 2.1.3.3
   Ornithine + Carbamoylphosphate => Phosphate + H+ + Citrulline  (cytosol)
   Genes: 1590_._373_._peg_._1220

15. ATP:N-acetyl-L-glutamate 5-phosphotransferase (rxn01917_c), EC 2.7.2.8
   ATP + N-Acetyl-L-glutamate <=> ADP + n-acetylglutamyl-phosphate  (cytosol)
   Genes: 1590_._373_._peg_._1218 or 1590_._373_._peg_._1218

16. N-acetyl-L-glutamate-5-semialdehyde:NADP+ 5-oxidoreductase (phosphrylating) (rxn02465_c), EC 1.2.1.38
   NADPH + H+ + n-acetylglutamyl-phosphate => NADP + Phosphate + 2-Acetamido-5-oxopentanoate  (cytosol)
   Genes: 1590_._373_._peg_._1216

17. 4-Guanidinobutanamide amidohydrolase (rxn02275_c), EC 3.5.1.4
   H2O + 4-Guanidinobutanamide => NH3 + 4-Guanidinobutanoate  (cytosol)
   Genes: 1590_._373_._peg_._426

18. carbamoyl-phosphate:N2-acetyl-L-ornithine carbamoyltransferase (rxn05012_c), EC 2.1.3.9
   Carbamoylphosphate + N-Acetylornithine => Phosphate + H+ + N-Acetyl-L-citrulline  (cytosol)
   Genes: 1590_._373_._peg_._1145 or 1590_._373_._peg_._2103

19. 4-Aminobutyraldehyde:NAD+ oxidoreductase (rxn01459_c), EC 1.2.1.3
   H2O + NADP + 4-Aminobutanal => NADPH + 2 H+ + GABA  (cytosol)
   Genes: 1590_._373_._peg_._1888

20. 4-aminobutanal:NAD+ 1-oxidoreductase (rxn01851_c), EC 1.2.1.-, 1.2.1.19, 1.2.1.3
   H2O + NAD + 4-Aminobutanal => NADH + 2 H+ + GABA  (cytosol)
   Genes: 1590_._373_._peg_._1888 or 1590_._373_._peg_._1030

21. rxn05126 (rxn05126_c), EC 1.2.1.-
   H2O + NAD + gamma-glutamyl-gamma-butyraldehyde => NADH + 2 H+ + gamma-Glutamyl-GABA  (cytosol)
   Genes: 1590_._373_._peg_._1030